Glutamate metabolism in Salmonella enterica subsp enterica serovar Typhimurium str STm11
Subsystem of AGORA2 Salmonella enterica subsp enterica serovar Typhimurium str STm11, a genome-scale metabolic model of Salmonella enterica subsp enterica serovar Typhimurium str STm11, version 2.01. It holds 12 reactions and 17 genes.

1. D-Glutamate hydro-lyase (cyclizing) (GLUHL)
   D-Glutamate <=> 5-Oxo-D-proline + H2O  (cytosol)
   Genes: B579_RS50055

2. glutamate racemase (GLUR), EC 5.1.1.3
   D-Glutamate <=> L-glutamate  (cytosol)
   Genes: 1218151.3.4235.peg
   MetaNetX MNXR31606

3. L-Alanine Transaminase (ALATA_L), EC 2.6.1.2
   2-Oxoglutarate + L-alanine <=> L-glutamate + Pyruvate  (cytosol)
   Genes: 1218151.3.2500.peg
   Rhea 19456; KEGG R00258; MetaNetX MNXR95698

4. ATP:L-glutamate 1-phosphotransferase (G1PT)
   ATP + L-glutamate + H+ <=> ADP + L-Glutamyl 1-phosphate  (cytosol)
   Genes: B579_RS48080 or WP_000111274.1

5. Glutamine Synthetase (GLNS), EC 6.3.1.2
   ATP + L-glutamate + Ammonium => ADP + L-glutamine + H+ + phosphate  (cytosol)
   Genes: 1218151.3.4098_18.peg
   Rhea 16172; KEGG R00253; MetaNetX MNXR100024

6. glutaminase (GLUN), EC 1.4.1.13, 1.4.7.1, 3.5.1.2, 3.5.1.38, 4.3.3.6, 6.3.4.2, 6.3.5.2, 6.3.5.4, 6.3.5.5
   L-glutamine + H2O => L-glutamate + Ammonium  (cytosol)
   Genes: 1218151.3.1599.peg
   Rhea 15892; KEGG R00256; MetaNetX MNXR100030

7. Glutamate Decarboxylase (GLUDC), EC 4.1.1.15
   L-glutamate + H+ => 4-Aminobutanoate + CO2  (cytosol)
   Genes: WP_001278579.1 or WP_000978690.1
   Rhea 17788; KEGG R00261; MetaNetX MNXR95942

8. 4-aminobutyrate transaminase (ABTA), EC 2.6.1.19
   4-Aminobutanoate + 2-Oxoglutarate => L-glutamate + Succinic semialdehyde  (cytosol)
   Genes: B579_RS32200

9. L-Glutamate:NADP+ oxidoreductase (transaminating) (GLUOX), EC 1.4.1.13
   2 L-glutamate + NADP+ <=> 2-Oxoglutarate + L-glutamine + H+ + NADPH  (cytosol)
   Genes: B579_RS45285 and (B579_RS50000 or B579_RS0227720 or B579_RS45290)
   MetaNetX MNXR31609

10. glutamate synthase (NADH2) (GLUSx), EC 1.4.1.13
   2-Oxoglutarate + L-glutamine + H+ + NADH => 2 L-glutamate + NAD+  (cytosol)
   Genes: 1218151.3.94_2.peg or 1218151.3.95_1.peg
   MetaNetX MNXR31608

11. 1-pyrroline-5-carboxylate dehydrogenase (P5CD), EC 1.5.1.12
   1-Pyrroline-5-carboxylate + 2 H2O + NAD+ => L-glutamate + H+ + NADH  (cytosol)
   Genes: B579_RS48970
   MetaNetX MNXR69619

12. 1-pyrroline-5-carboxylate dehydrogenase (PUTA3), EC 1.5.1.12
   L-Glutamate 5-semialdehyde + H2O + NAD+ => L-glutamate + 2 H+ + NADH  (cytosol)
   Genes: B579_RS48970
   MetaNetX MNXR32297